One subsystem of 102897.3_CoreModel (segrelab/GEM-utilities), a genome-scale metabolic model of Parafrankia sp. EUN1f: 3 reactions and 4 genes.
The model file names no subsystems; reactions are grouped by the subsystem or pathway that their identifiers have in BiGG, VMH, KEGG or MetaCyc, so a group may be only a fragment of its pathway.

- Sedoheptulose 1,7-bisphosphate ⇌ Glycerone-phosphate + D-Erythrose4-phosphate in the cytosol. Sedoheptulose 1,7-bisphosphate D-glyceraldehyde-3-phosphate-lyase (EC 4.1.2.-, 4.1.2.13), encoded by fig|102897.3.peg.2768. Rhea 30170; KEGG R01829; MetaNetX MNXR99461.
- Phosphate + D-fructose-6-phosphate ⇌ H2O + Acetylphosphate + D-Erythrose4-phosphate in the cytosol. D-fructose-6-phosphate D-erythrose-4-phosphate-lyase (adding phosphate; acetyl-phosphate-forming) (EC 4.1.2.22), encoded by fig|102897.3.peg.5525 and fig|102897.3.peg.6020. Rhea 12199; KEGG R00761; MetaNetX MNXR138987.
- D-fructose-6-phosphate + Glyceraldehyde3-phosphate ⇌ D-Xylulose5-phosphate + D-Erythrose4-phosphate in the cytosol. D-Fructose 6-phosphate:D-glyceraldehyde-3-phosphate glycolaldehyde transferase (EC 2.2.1.1), encoded by fig|102897.3.peg.976. Rhea 27629; KEGG R01067; MetaNetX MNXR138866.

Genes: fig|102897.3.peg.2768, fig|102897.3.peg.5525, fig|102897.3.peg.6020, fig|102897.3.peg.976

Subsystem: Carbon fixation in photosynthetic organisms